Vitamin B6 metabolism in Escherichia coli O157:H7 (strain EC4115 / EHEC)
Subsystem of Path2Models BMID000000141742, a genome-scale metabolic model of Escherichia coli O157:H7 (strain EC4115 / EHEC). It holds 18 reactions and 18 genes.
The model assigns no subsystems; reactions are grouped by the KEGG pathway of their KEGG reaction, so a group may be only a fragment of its pathway. Arrows are two-way because the pipeline did not curate directions.

1. Pyridoxamine-5'-phosphate:oxygen oxidoreductase (deaminating), EC 1.4.3.5
   H2O + pyridoxamine 5'-phosphate(1-) + dioxygen ⇌ NH4(+) + pyridoxal 5'-phosphate + hydrogen peroxide  (intracellular)
   Genes: ECH74115_2350 or MetaCyc_GHOB_2345_MONOMER

2. Pyridoxamine:oxygen oxidoreductase (deaminating), EC 1.4.3.5
   H2O + dioxygen + pyridoxaminium(1+) ⇌ NH4(+) + hydrogen peroxide + pyridoxal  (intracellular)
   Genes: ECH74115_2350

3. ATP:pyridoxal 5'-phosphotransferase, EC 2.7.1.35
   H(+) + pyridoxal 5'-phosphate + ADP ⇌ ATP + pyridoxal  (intracellular)
   Genes: ECH74115_2348 or ECH74115_3649 or MetaCyc_GHOB_2343_MONOMER or MetaCyc_GHOB_3641_MONOMER

4. Pyridoxine:oxygen oxidoreductase (deaminating), EC 1.1.3.12, 1.4.3.5
   dioxygen + pyridoxine ⇌ hydrogen peroxide + pyridoxal  (intracellular)
   Genes: ECH74115_2350

5. Pyridoxine:NADP+ 4-oxidoreductase, EC 1.1.1.65
   H(+) + pyridoxal + NADPH ⇌ pyridoxine + NADP(+)  (intracellular)
   Genes: ECH74115_2350

6. ATP:pyridoxine 5'-phosphotransferase, EC 2.7.1.-, 2.7.1.35
   H(+) + pyridoxine 5'-phosphate(2-) + ADP ⇌ ATP + pyridoxine  (intracellular)
   Genes: ECH74115_2348 or ECH74115_3649

7. pyridoxine-5'-phosphate phosphohydrolase, EC 3.1.3.74
   H2O + pyridoxine 5'-phosphate(2-) ⇌ pyridoxine + phosphate  (intracellular)
   Genes: ECH74115_2348 or ECH74115_3649

8. pyridoxal-5'-phosphate phosphohydrolase, EC 3.1.3.74
   pyridoxal + phosphate ⇌ pyridoxal 5'-phosphate + H2O  (intracellular)
   Genes: ECH74115_2348 or ECH74115_3649

9. Pyridoxine 5-phosphate:oxygen oxidoreductase, EC 1.4.3.5
   dioxygen + pyridoxine 5'-phosphate(2-) ⇌ pyridoxal 5'-phosphate + hydrogen peroxide  (intracellular)
   Genes: ECH74115_2350 or MetaCyc_GHOB_2345_MONOMER

10. ATP:pyridoxal 5'-phosphotransferase, EC 2.7.1.35
   H(+) + pyridoxamine 5'-phosphate(1-) + ADP ⇌ ATP + pyridoxaminium(1+)  (intracellular)
   Genes: ECH74115_2348 or ECH74115_3649 or MetaCyc_GHOB_2343_MONOMER or MetaCyc_GHOB_3641_MONOMER

11. pyridoxamine-5'-phosphate phosphohydrolase, EC 3.1.3.74
   H2O + pyridoxamine 5'-phosphate(1-) ⇌ pyridoxaminium(1+) + phosphate  (intracellular)
   Genes: ECH74115_2348 or ECH74115_3649

12. pyridoxine 5'-phosphate synthase, EC 2.6.99.2
   H(+) + 2 H2O + pyridoxine 5'-phosphate(2-) + phosphate ⇌ 3-ammonio-2-oxopropyl phosphate(1-) + 1-deoxy-D-xylulose 5-phosphate(2-)  (intracellular)
   Genes: ECH74115_3800 or MetaCyc_GHOB_3791_MONOMER

13. R07406, EC 1.1.1.262
   2 H(+) + (2S)-2-amino-3-oxo-4-(phosphonatooxy)butanoate ⇌ 3-ammonio-2-oxopropyl phosphate(1-) + CO(2)  (intracellular)

14. O-Phospho-4-hydroxy-L-threonine phospho-lyase (adding water), EC 4.2.3.1
   H2O + 4-(phosphonooxy)-L-threonine ⇌ 4-hydroxy-L-threonine + phosphate  (intracellular)
   Genes: ECH74115_0005

15. NAD-dependent threonine 4-phosphate dehydrogenase, EC 1.1.1.262
   2 H(+) + NADH(2-) + (2S)-2-amino-3-oxo-4-(phosphonatooxy)butanoate ⇌ 4-(phosphonooxy)-L-threonine + NAD(+)  (intracellular)
   Genes: ECH74115_0058 or MetaCyc_GHOB_57_MONOMER

16. 4-phospho-D-erythronate:NAD+ 2-oxidoreductase, EC 1.1.1.290
   H(+) + NADH(2-) + (R)-3-hydroxy-2-oxo-4-(phosphonatoooxy)butanoate ⇌ 4-O-phosphonato-D-erythronate(3-) + NAD(+)  (intracellular)
   Genes: ECH74115_3460 or MetaCyc_GHOB_3453_MONOMER

17. D-erythrose 4-phosphate:NAD+ oxidoreductase, EC 1.2.1.72
   H2O + D-erythrose 4-phosphate(2-) + NAD(+) ⇌ 2 H(+) + NADH(2-) + 4-O-phosphonato-D-erythronate(3-)  (intracellular)
   Genes: ECH74115_4224 or MetaCyc_GHOB_4211_MONOMER

18. O-Phospho-4-hydroxy-L-threonine:2-oxoglutarate aminotransferase, EC 2.6.1.52
   2-oxoglutarate + 4-(phosphonooxy)-L-threonine ⇌ (R)-3-hydroxy-2-oxo-4-(phosphonatoooxy)butanoate + L-glutamate  (intracellular)
   Genes: ECH74115_1068 or MetaCyc_GHOB_1043_MONOMER or MetaCyc_GHOB_1064_MONOMER